One subsystem of SRR9206407.asm1 (Gibbons-Lab/2021_microbiome_course_data), a genome-scale metabolic model of an organism or community that the file does not name: 7 reactions and 9 genes.
The model file names no subsystems; reactions are grouped by the subsystem or pathway that their identifiers have in BiGG, VMH, KEGG or MetaCyc, so a group may be only a fragment of its pathway.

1. 1,3-propanediol dehydrogenase, EC 1.1.1.202
   3-Hydroxypropanal + H+ + Nicotinamide adenine dinucleotide - reduced <-> 1,3-Propanediol + Nicotinamide adenine dinucleotide  (cytosol)
   Genes: k141_22_87 or k141_24_5

2. Isobutyryl-CoA mutase, EC 5.4.99.13
   Butanoyl-CoA <-> Isobutyryl-CoA  (cytosol)
   Genes: k141_66_56

3. Inositol 2-dehydrogenase, EC 1.1.1.18
   Myo-Inositol + Nicotinamide adenine dinucleotide -> 2-Inosose + H+ + Nicotinamide adenine dinucleotide - reduced  (cytosol)
   Genes: k141_29_68

4. 3-oxoacid CoA-transferase (Succinyl-CoA: acetoacetate), EC 2.8.3.5
   Acetoacetate + Succinyl-CoA <-> Acetoacetyl-CoA + Succinate  (cytosol)
   Genes: k141_38_54

5. Fumarate reductase / succinate dehydrogenase (irreversible) (periplasmic, membrane potential dissipating)
   2 H+ [periplasm] + Menaquinone 8 [cytosol] + Succinate [cytosol] -> Fumarate [cytosol] + 2 H+ [cytosol] + Menaquinol 8 [cytosol]
   Genes: k141_49_71 and k141_49_72 and k141_49_73

6. Pyruvate,phosphate dikinase., EC 2.7.9.1
   ATP + Phosphate + Pyruvate -> AMP + H+ + Phosphoenolpyruvate + Diphosphate  (cytosol)
   Genes: k141_58_26

7. Vinylacetyl-CoA Delta-isomerase, EC 5.3.3.3
   Vinylacetyl-CoA <-> Crotonoyl-CoA  (cytosol)

Subsystem: Central Metabolism